One subsystem of allOutput (diCenzo-GC/S_meliloti_pSymA_swapping), a genome-scale metabolic model of an organism or community that the file does not name: 31 reactions and 35 genes.
The model file names no subsystems; reactions are grouped by the subsystem or pathway that their identifiers have in BiGG, VMH, KEGG or MetaCyc, so a group may be only a fragment of its pathway.

- H2O + L-Arginine → Urea + Ornithine in the cytosol. L-Arginine amidinohydrolase (EC 3.5.3.1), encoded by (smc03091 or Annotation_Ak83.CDS.8709) or ((smc03091)).
- H2O + N-Acetylornithine ⇌ Acetate + Ornithine in the cytosol. N2-Acetyl-L-ornithine amidohydrolase (EC 3.5.1.14, 3.5.1.16), encoded by Annotation_Ak83.CDS.8792.
- H+ + Ornithine → Putrescine + CO2 in the cytosol. L-Ornithine carboxy-lyase (EC 4.1.1.17), encoded by (smc02983) or (smc02983).
- Putrescine + ATP + L-Glutamate ⇌ H+ + Phosphate + ADP + gamma-L-Glutamylputrescine in the cytosol. glutamate putrescine ligase (EC 6.3.1.11), encoded by smc01973 or smc01973.
- H2O + O2 + gamma-L-Glutamylputrescine ⇌ H2O2 + NH3 + gamma-glutamyl-gamma-butyraldehyde in the cytosol. gamma-glutamylputrescine oxidoreductase (EC 1.4.3.-, 1.4.3.M3), encoded by smc01972 or smc01972.
- NAD + H2O + gamma-glutamyl-gamma-butyraldehyde ⇌ NADH + 2 H+ + gamma-Glutamyl-GABA in the cytosol. gamma-glutamyl-gamma-aminobutyraldehyde dehydrogenase (EC 1.2.1.-), encoded by smc01971 or smc01971.
- Ornithine → H+ + NH3 + L-Proline in the cytosol. L-Ornithine ammonia-lyase(cyclizing) (EC 4.3.1.12), encoded by Annotation_Ak83.CDS.9888.
- NAD + L-Proline ⇌ NADH + H+ + 1-Pyrroline-5-carboxylate in the cytosol. L-Proline:NAD+ 5-oxidoreductase (EC 1.5.1.2), encoded by (Annotation_Ak83.CDS.9646 or smc02677) or ((smc02677) or (Annotation_Ak83.CDS.9021)).
- NADP + L-Proline ⇌ NADPH + H+ + 1-Pyrroline-5-carboxylate in the cytosol. L-Proline:NADP+ 5-oxidoreductase (EC 1.5.1.2), encoded by (Annotation_Ak83.CDS.9646 or smc02677) or ((smc02677) or (Annotation_Ak83.CDS.9021)).
- FAD + L-Proline ⇌ FADH2 + 1-Pyrroline-5-carboxylate in the cytosol. Proline dehydrogenase (EC 1.5.99.8), encoded by smc02181 or (smc02181).
- NADP + L-Proline ⇌ NADPH + H+ + 1-Pyrroline-2-carboxylate in the cytosol. L-proline:NADP+ 2-oxidoreductase (EC 1.5.1.1, 1.5.1.21), encoded by Annotation_Ak83.CDS.9394.
- O2 + D-Proline ⇌ H2O2 + 1-Pyrroline-2-carboxylate in the cytosol. D-Proline:oxygen oxidoreductase (deaminating) (EC 1.4.3.3), encoded by Annotation_Ak83.CDS.9388 or (Annotation_Ak83.CDS.8994).
- Ornithine + Carbamoylphosphate → 2 H+ + Phosphate + Citrulline in the cytosol. Carbamoyl-phosphate:L-ornithine carbamoyltransferase (EC 2.1.3.3), encoded by (smc02137) or ((smc02137)).
- L-Glutamate + N-Acetylornithine ⇌ N-Acetyl-L-glutamate + Ornithine in the cytosol. N2-Acetyl-L-ornithine:L-glutamate N-acetyltransferase (EC 2.3.1.35), encoded by smc02450 or (smc02450).
- H+ + ATP + N-Acetyl-L-glutamate ⇌ ADP + n-acetylglutamyl-phosphate in the cytosol. ATP:N-acetyl-L-glutamate 5-phosphotransferase (EC 2.7.2.8), encoded by smc01726 or (smc01726).
- NADPH + n-acetylglutamyl-phosphate → NADP + Phosphate + 2-Acetamido-5-oxopentanoate in the cytosol. N-Acetyl-L-glutamate-5-semialdehyde:NADP+ 5-oxidoreductase (EC 1.2.1.38), encoded by smc01801 or (smc01801).
- 2-Oxoglutarate + N-Acetylornithine ⇌ L-Glutamate + 2-Acetamido-5-oxopentanoate in the cytosol. N2-Acetyl-L-ornithine:2-oxoglutarate aminotransferase (EC 2.6.1.11), encoded by (smc02138 or smc02413) or ((smc02138 or smc02413)).
- H+ + ATP + L-Glutamate ⇌ ADP + L-Glutamyl 5-phosphate in the cytosol. ATP:L-glutamate 5-phosphotransferase (EC 2.7.2.11), encoded by (smc03252 or smc03776) or ((smc03776) or (Annotation_Ak83.CDS.10541)).
- NADPH + L-Glutamyl 5-phosphate → NADP + Phosphate + L-Glutamate5-semialdehyde in the cytosol. L-Glutamate-5-semialdehyde:NADP+ 5-oxidoreductase (phosphorylationg) (EC 1.2.1.41), encoded by smc03777 or (smc03777).
- NAD + H2O + L-Glutamate5-semialdehyde → NADH + 2 H+ + L-Glutamate in the cytosol. L-Glutamate 5-semialdehyde:NAD+ oxidoreductase (EC 1.2.1.88, 1.5.1.12), encoded by smc02181 or (smc02181).
- L-Glutamate + Acetyl-CoA → CoA + H+ + N-Acetyl-L-glutamate in the cytosol. Acetyl-CoA:L-glutamate N-acetyltransferase (EC 2.3.1.1), encoded by smc02450 or (smc02450).
- L-Glutamate5-semialdehyde → H2O + H+ + 1-Pyrroline-5-carboxylate in the cytosol. L-glutamate 5-semialdehyde dehydratase (spontaneous), spontaneous (no gene).
- H2O + L-Arginine → NH3 + Citrulline in the cytosol. L-Arginine iminohydrolase (EC 3.5.3.6), encoded by Annotation_Ak83.CDS.8675.
- H+ + L-Arginine → CO2 + Agmatine in the cytosol. L-Arginine carboxy-lyase (EC 4.1.1.19), encoded by (smc02983) or (smc02983).
- H2O + Agmatine → Putrescine + Urea in the cytosol. Agmatine amidinohydrolase (EC 3.5.3.11), encoded by (smc01967 or smc01802) or ((smc01967 or smc01802)).
- NADP + H2O + 4-Aminobutanal → NADPH + 2 H+ + GABA in the cytosol. 4-Aminobutyraldehyde:NAD+ oxidoreductase (EC 1.2.1.3), encoded by (Annotation_Ak83.CDS.8946 or Annotation_Ak83.CDS.7950) or ((Annotation_Ak83.CDS.8088 or Annotation_Ak83.CDS.9067)).
- NAD + H2O + 4-Aminobutanal → NADH + 2 H+ + GABA in the cytosol. 4-aminobutanal:NAD+ 1-oxidoreductase (EC 1.2.1.-, 1.2.1.19, 1.2.1.3), encoded by (smc01656 or (Annotation_Ak83.CDS.8946 or Annotation_Ak83.CDS.7950)) or ((smc01656) or ((Annotation_Ak83.CDS.8088 or Annotation_Ak83.CDS.9067))).
- FAD + trans-4-Hydroxy-L-proline ⇌ FADH2 + 3-Hydroxy-L-1-pyrroline-5-carboxylate in the cytosol. trans-4-Hydroxy-L-proline:NAD+ oxidoreductase (EC 1.5.-.-), encoded by smc02181 or (smc02181).
- trans-4-Hydroxy-L-proline ⇌ cis-4-Hydroxy-D-proline in the cytosol. trans-4-Hydroxy-L-proline 2-epimerase (EC 5.1.1.8), encoded by Annotation_Ak83.CDS.9387.
- O2 + cis-4-Hydroxy-D-proline ⇌ H2O2 + 1-Pyrroline-4-hydroxy-2-carboxylate in the cytosol. cis-4-Hydroxy-D-proline:oxygen oxidoreductase (deaminating) (EC 1.4.3.3), encoded by Annotation_Ak83.CDS.9388 or (Annotation_Ak83.CDS.8994).
- H2O + H+ + 1-Pyrroline-4-hydroxy-2-carboxylate → NH3 + 2,5-Dioxopentanoate in the cytosol. 1-Pyrroline-4-hydroxy-2-carboxylate aminohydrolase (decyclizing) (EC 3.5.4.22), encoded by Annotation_Ak83.CDS.9396.

Genes: smc03252, smc03776, Annotation_Ak83.CDS.10541, smc02181, smc02450, smc03091, Annotation_Ak83.CDS.8709, Annotation_Ak83.CDS.8675, smc02983, Annotation_Ak83.CDS.8792, Annotation_Ak83.CDS.9888, smc01967, smc01802, Annotation_Ak83.CDS.9646, smc02677, Annotation_Ak83.CDS.9021, Annotation_Ak83.CDS.9394, smc02137, Annotation_Ak83.CDS.8946, Annotation_Ak83.CDS.7950, Annotation_Ak83.CDS.8088, Annotation_Ak83.CDS.9067, Annotation_Ak83.CDS.9396, smc02138, smc02413, smc01656, smc01726, Annotation_Ak83.CDS.9388, Annotation_Ak83.CDS.8994, Annotation_Ak83.CDS.9387, smc03777, smc01801, smc01973, smc01972, smc01971

Subsystem: Arginine and proline metabolism